One subsystem of 2_gapfilling_blastp (AuReMe/MeneVal), a genome-scale metabolic model of an organism or community that the file does not name: 3 reactions and 7 genes.

reaction | equation | compartment | EC | gene rule | PMID
Glycine dehydrogenase (decarboxylating) | glycine + H+ + a [glycine-cleavage complex H protein] N6-[(R)-lipoyl]-L-lysine <-> a [glycine-cleavage complex H protein] N6-aminomethyldihydrolipoyl-L-lysine + CO2 | cytosol | - | (c3483) or (c3485) or (c3120) or (c3484) | -
Aminomethyltransferase | a [glycine-cleavage complex H protein] N6-aminomethyldihydrolipoyl-L-lysine + a tetrahydrofolate <-> a [glycine-cleavage complex H protein] N6-dihydrolipoyl-L-lysine + a 5,10-methylenetetrahydrofolate + ammonium | cytosol | - | (c3485) or (c3121) or (c3484) or (c3483) | -
Glycine cleavage system H protein | a [glycine-cleavage complex H protein] N6-dihydrolipoyl-L-lysine + NAD+ <-> a [glycine-cleavage complex H protein] N6-[(R)-lipoyl]-L-lysine + NADH + H+ | cytosol | - | (c0145) or (c3483) or (c3485) or (c3484) or (c0140) | -

Genes: c3483, c3485, c3120, c3484, c3121, c0145, c0140

Subsystem: glycine biosynthesis II